Stanieria-Cyanosphaera (paromita98/RECONSTRUCTION-OF-GENOME-SCALE-METABOLIC-MODEL): molybdenum cofactor biosynthesis
Organism: Stanieria cyanosphaera
3 reactions and 14 genes.

1. ATP phosphohydrolase (protein-secreting), EC 7.1.2.2, 3.6.3.14
   H2O + ATP => Phosphate + H+ + ADP  (cytosol)
   Genes: NC_019748_1_3659313_3657898 or NC_019748_1_125897_126688 or NC_019748_1_1510706_1512169 or NC_019748_1_2039698_2038235 or NC_019748_1_2437356_2436187 or NC_019748_1_357924_359420 or NC_019748_1_871704_873170

2. ABC-type manganese permease complex, EC 3.6.3.35, 3.A.1.15.-, 7.2.2.c
   H2O [cytosol] + ATP [cytosol] + Mn2+ [extracellular space] => Phosphate [cytosol] + H+ [cytosol] + ADP [cytosol] + Mn2+ [cytosol]
   Genes: NC_019748_1_12868_11795 or NC_019748_1_2309804_2312335 or NC_019748_1_4610044_4612797 or NC_019748_1_73810_74865 or NC_019748_1_894415_895269

3. ATP phosphohydrolase (molybdate-importing), EC 3.6.3.29, 3.A.1.8.-
   H2O [cytosol] + ATP [cytosol] + Molybdate [extracellular space] => Phosphate [cytosol] + H+ [cytosol] + ADP [cytosol] + Molybdate [cytosol]
   Genes: NC_019748_1_2997602_2996826 or NC_019748_1_3705186_3706169

Genes: NC_019748_1_3659313_3657898, NC_019748_1_125897_126688, NC_019748_1_1510706_1512169, NC_019748_1_2039698_2038235, NC_019748_1_2437356_2436187, NC_019748_1_357924_359420, NC_019748_1_871704_873170, NC_019748_1_12868_11795, NC_019748_1_2309804_2312335, NC_019748_1_4610044_4612797, NC_019748_1_73810_74865, NC_019748_1_894415_895269, NC_019748_1_2997602_2996826, NC_019748_1_3705186_3706169